Reactions with no subsystem in an organism or community that the file does not name (part 357 of 453)
Subsystem of ATLASmodel_new (apachecolab/GEM-Generation-Pipeline), a genome-scale metabolic model of an organism or community that the file does not name. It holds 133845 reactions.

103872. R104167
   3'-Deoxydihydrostreptomycin 6-phosphate + trans,octacis-Decaprenylphospho-beta-D-ribofuranose 5-phosphate <=> 3'-Deoxydihydrostreptomycin 3'alpha,6-bisphosphate + trans,octacis-Decaprenylphospho-beta-D-ribofuranose

103873. R104304
   1D-myo-Inositol 1,3,4,5-tetrakisphosphate + trans,octacis-Decaprenylphospho-beta-D-ribofuranose <=> 1D-myo-Inositol 1,3,4-trisphosphate + trans,octacis-Decaprenylphospho-beta-D-ribofuranose 5-phosphate

103874. R103547
   1D-myo-Inositol 1,3,4-trisphosphate + trans,trans-Farnesyl phosphate <=> trans,trans-Farnesyl diphosphate + D-myo-Inositol 3,4-bisphosphate

103875. R103559
   1D-myo-Inositol 1,3,4-trisphosphate + Phytyl phosphate <=> D-myo-Inositol 3,4-bisphosphate + Phytyl diphosphate

103876. R103562
   1D-myo-Inositol 1,3,4-trisphosphate + Glucoselysine <=> D-myo-Inositol 3,4-bisphosphate + Glucoselysine-6-phosphate

103877. R101897
   Nicotinate D-ribonucleotide + Glucoselysine <=> Nicotinate D-ribonucleoside + Glucoselysine-6-phosphate

103878. R102017
   3-Deoxy-D-manno-octulosonate + Glucoselysine-6-phosphate <=> 3-Deoxy-D-manno-octulosonate 8-phosphate + Glucoselysine

103879. R102356
   Phytic acid + Glucoselysine-6-phosphate <=> 1-Diphosinositol pentakisphosphate + Glucoselysine

103880. R102525
   6-Phospho-2-dehydro-D-gluconate + Glucoselysine <=> 2-Dehydro-D-galactonate + Glucoselysine-6-phosphate

103881. R102765
   Dihydrostreptomycin 6-phosphate + Glucoselysine <=> Dihydrostreptomycin + Glucoselysine-6-phosphate

103882. R103097
   Guanosine 3',5'-bis(diphosphate) + Glucoselysine-6-phosphate <=> Guanosine 3'-diphosphate 5'-triphosphate + Glucoselysine

103883. R103268
   alpha-D-Glucose 1,6-bisphosphate + Glucoselysine <=> D-Glucose 6-phosphate + Glucoselysine-6-phosphate

103884. R103561
   1D-myo-Inositol 1,3,4-trisphosphate + Glucoselysine <=> D-myo-Inositol 1,3-bisphosphate + Glucoselysine-6-phosphate

103885. R103941
   2-Acetyl-1-alkyl-sn-glycero-3-phosphate + Glucoselysine <=> 1-Alkyl-2-acetyl-sn-glycerol + Glucoselysine-6-phosphate

103886. R104047
   3'-Deoxydihydrostreptomycin 6-phosphate + Glucoselysine <=> 3'-Deoxydihydrostreptomycin + Glucoselysine-6-phosphate

103887. R104173
   3'-Deoxydihydrostreptomycin 6-phosphate + Glucoselysine-6-phosphate <=> 3'-Deoxydihydrostreptomycin 3'alpha,6-bisphosphate + Glucoselysine

103888. R104306
   1D-myo-Inositol 1,3,4,5-tetrakisphosphate + Glucoselysine <=> 1D-myo-Inositol 1,3,4-trisphosphate + Glucoselysine-6-phosphate

103889. R103558
   1D-myo-Inositol 1,3,4-trisphosphate + Phytyl phosphate <=> D-myo-Inositol 1,3-bisphosphate + Phytyl diphosphate

103890. R103564
   1D-myo-Inositol 1,3,4-trisphosphate + 3'-AMP <=> Adenosine 3',5'-bisphosphate + D-myo-Inositol 1,3-bisphosphate

103891. R103567
   1D-myo-Inositol 1,3,4-trisphosphate + O-Alkylglycerone <=> O-Alkylglycerone phosphate + D-myo-Inositol 1,3-bisphosphate

103892. R100744
   Streptomycin 6-phosphate + O-Alkylglycerone <=> Streptomycin + O-Alkylglycerone phosphate

103893. R101318
   Orthophosphoric monoester + O-Alkylglycerone phosphate <=> O-Alkylglycerone + Monoterpenyl diphosphate

103894. R101899
   Nicotinate D-ribonucleotide + O-Alkylglycerone <=> O-Alkylglycerone phosphate + Nicotinate D-ribonucleoside

103895. R102076
   3-Deoxy-D-manno-octulosonate + O-Alkylglycerone phosphate <=> O-Alkylglycerone + 3-Deoxy-D-manno-octulosonate 8-phosphate

103896. R102426
   Phytic acid + O-Alkylglycerone phosphate <=> O-Alkylglycerone + 1-Diphosinositol pentakisphosphate

103897. R102526
   6-Phospho-2-dehydro-D-gluconate + O-Alkylglycerone <=> 2-Dehydro-D-galactonate + O-Alkylglycerone phosphate

103898. R102524
   6-Phospho-2-dehydro-D-gluconate + Phytyl phosphate <=> 2-Dehydro-D-galactonate + Phytyl diphosphate

103899. R102528
   6-Phospho-2-dehydro-D-gluconate + Guanosine 3',5'-bis(diphosphate) <=> 2-Dehydro-D-galactonate + Guanosine 3'-diphosphate 5'-triphosphate

103900. R102529
   6-Phospho-2-dehydro-D-gluconate + XDP <=> XTP + 2-Dehydro-D-galactonate

103901. R102531
   6-Phospho-2-dehydro-D-gluconate + dUDP <=> dUTP + 2-Dehydro-D-galactonate

103902. R102532
   6-Phospho-2-dehydro-D-gluconate + dXDP <=> dXTP + 2-Dehydro-D-galactonate

103903. R102773
   Dihydrostreptomycin 6-phosphate + dXDP <=> Dihydrostreptomycin + dXTP

103904. R103277
   alpha-D-Glucose 1,6-bisphosphate + dXDP <=> D-Glucose 6-phosphate + dXTP

103905. R103456
   D-Glucono-1,5-lactone 6-phosphate + dXDP <=> D-Glucono-1,5-lactone + dXTP

103906. R103579
   1D-myo-Inositol 1,3,4-trisphosphate + dXDP <=> dXTP + D-myo-Inositol 1,3-bisphosphate

103907. R103580
   1D-myo-Inositol 1,3,4-trisphosphate + dXDP <=> dXTP + D-myo-Inositol 3,4-bisphosphate

103908. R103884
   [Acetyl-CoA carboxylase] phosphate + dXDP <=> Tropomyosin + dXTP

103909. R103946
   2-Acetyl-1-alkyl-sn-glycero-3-phosphate + dXDP <=> dXTP + 1-Alkyl-2-acetyl-sn-glycerol

103910. R104053
   3'-Deoxydihydrostreptomycin 6-phosphate + dXDP <=> dXTP + 3'-Deoxydihydrostreptomycin

103911. R104312
   1D-myo-Inositol 1,3,4,5-tetrakisphosphate + dXDP <=> 1D-myo-Inositol 1,3,4-trisphosphate + dXTP

103912. R103565
   1D-myo-Inositol 1,3,4-trisphosphate + 3'-AMP <=> Adenosine 3',5'-bisphosphate + D-myo-Inositol 3,4-bisphosphate

103913. R103568
   1D-myo-Inositol 1,3,4-trisphosphate + O-Alkylglycerone <=> O-Alkylglycerone phosphate + D-myo-Inositol 3,4-bisphosphate

103914. R102767
   Dihydrostreptomycin 6-phosphate + O-Alkylglycerone <=> Dihydrostreptomycin + O-Alkylglycerone phosphate

103915. R102962
   Dihydrostreptomycin 6-phosphate + O-Alkylglycerone phosphate <=> Dihydrostreptomycin 3'alpha,6-bisphosphate + O-Alkylglycerone

103916. R102938
   Dihydrostreptomycin 6-phosphate + Sorbose 1-phosphate <=> Dihydrostreptomycin 3'alpha,6-bisphosphate + Sorbose

103917. R102942
   Dihydrostreptomycin 6-phosphate + Shikimate 3-phosphate <=> Shikimate + Dihydrostreptomycin 3'alpha,6-bisphosphate

103918. R102944
   Dihydrostreptomycin 6-phosphate + (6S)-6beta-Hydroxy-1,4,5,6-tetrahydronicotinamide-adenine dinucleotide phosphate <=> Dihydrostreptomycin 3'alpha,6-bisphosphate + (6S)-6beta-Hydroxy-1,4,5,6-tetrahydronicotinamide-adenine dinucleotide

103919. R102945
   Dihydrostreptomycin 6-phosphate + 2,3,2'3'-Tetrakis(3-hydroxytetradecanoyl)-D-glucosaminyl-1,6-beta-D-glucosamine 1,4'-bisphosphate <=> Dihydrostreptomycin 3'alpha,6-bisphosphate + Lipid A disaccharide

103920. R102946
   Dihydrostreptomycin 6-phosphate + Aldohexose 6-phosphate <=> Dihydrostreptomycin 3'alpha,6-bisphosphate + Galactose

103921. R102947
   Dihydrostreptomycin 6-phosphate + Kanamycin A 3'-phosphate <=> Dihydrostreptomycin 3'alpha,6-bisphosphate + Kanamycin A

103922. R102948
   Dihydrostreptomycin 6-phosphate + 3-Phospho-D-erythronate <=> Dihydrostreptomycin 3'alpha,6-bisphosphate + Threonate

103923. R102949
   Dihydrostreptomycin 6-phosphate + 5-Phosphonooxy-L-lysine <=> Dihydrostreptomycin 3'alpha,6-bisphosphate + L-Hydroxylysine

103924. R102950
   Dihydrostreptomycin 6-phosphate + 7''-O-Phosphohygromycin <=> Dihydrostreptomycin 3'alpha,6-bisphosphate + Destomysin

103925. R102951
   Dihydrostreptomycin 6-phosphate + 4-Phospho-D-erythronate <=> Dihydrostreptomycin 3'alpha,6-bisphosphate + Threonate

103926. R102952
   Dihydrostreptomycin 6-phosphate + Erythrulose 1-phosphate <=> Dihydrostreptomycin 3'alpha,6-bisphosphate + D-Erythrulose

103927. R102953
   Dihydrostreptomycin 6-phosphate + Nucleoside 2'-phosphate <=> Nucleoside + Dihydrostreptomycin 3'alpha,6-bisphosphate

103928. R102954
   Dihydrostreptomycin 6-phosphate + Streptamine 4-phosphate <=> Dihydrostreptomycin 3'alpha,6-bisphosphate + Streptamine

103929. R102955
   Dihydrostreptomycin 6-phosphate + 3'-Phosphopolynucleotide <=> tRNA + Dihydrostreptomycin 3'alpha,6-bisphosphate

103930. R102956
   Dihydrostreptomycin 6-phosphate + D-Erythritol 4-phosphate <=> Erythritol + Dihydrostreptomycin 3'alpha,6-bisphosphate

103931. R102957
   Dihydrostreptomycin 6-phosphate + Deoxy-5-methylcytidylate <=> Dihydrostreptomycin 3'alpha,6-bisphosphate + 5-Methyl-2'-deoxycytidine

103932. R102958
   Dihydrostreptomycin 6-phosphate + Pyrimidine 5'-nucleotide <=> Dihydrostreptomycin 3'alpha,6-bisphosphate + Pyrimidine nucleoside

103933. R102959
   Dihydrostreptomycin 6-phosphate + 2'-Phosphoadenylylsulfate <=> Adenylyl sulfate + Dihydrostreptomycin 3'alpha,6-bisphosphate

103934. R102960
   Dihydrostreptomycin 6-phosphate + D-Erythrulose 4-phosphate <=> Dihydrostreptomycin 3'alpha,6-bisphosphate + D-Erythrulose

103935. R102961
   Dihydrostreptomycin 6-phosphate + 3-(ADP)-2-phosphoglycerate <=> Dihydrostreptomycin 3'alpha,6-bisphosphate + 3-(ADP)-glycerate

103936. R102963
   Dihydrostreptomycin 6-phosphate + Streptomycin 3''-phosphate <=> Streptomycin + Dihydrostreptomycin 3'alpha,6-bisphosphate

103937. R102965
   Dihydrostreptomycin 6-phosphate + D-Galactosamine 1-phosphate <=> D-Glucosamine + Dihydrostreptomycin 3'alpha,6-bisphosphate

103938. R102967
   Dihydrostreptomycin 6-phosphate + alpha-D-Glucose 3-phosphate <=> D-Glucose + Dihydrostreptomycin 3'alpha,6-bisphosphate

103939. R102968
   Dihydrostreptomycin 6-phosphate + 2-Deoxystreptamine phospahte <=> Dihydrostreptomycin 3'alpha,6-bisphosphate + 2-Deoxystreptamine

103940. R102969
   Dihydrostreptomycin 6-phosphate + 6-Phospho-beta-D-galactoside <=> beta-D-Galactoside + Dihydrostreptomycin 3'alpha,6-bisphosphate

103941. R102970
   Dihydrostreptomycin 6-phosphate + Adenosine 2',5'-bisphosphate <=> AMP + Dihydrostreptomycin 3'alpha,6-bisphosphate

103942. R102971
   Dihydrostreptomycin 6-phosphate + Adenosine 2',5'-bisphosphate <=> Adenosine 2'-phosphate + Dihydrostreptomycin 3'alpha,6-bisphosphate

103943. R102972
   Dihydrostreptomycin 6-phosphate + 5-Fluorodeoxyuridine monophosphate <=> Dihydrostreptomycin 3'alpha,6-bisphosphate + 5-Fluorodeoxyuridine

103944. R102974
   Dihydrostreptomycin 6-phosphate + Phosphatidylglycerophosphate <=> Phosphatidylglycerol + Dihydrostreptomycin 3'alpha,6-bisphosphate

103945. R102975
   Dihydrostreptomycin 6-phosphate + 1-Alkyl-sn-glycero-3-phosphate <=> Dihydrostreptomycin 3'alpha,6-bisphosphate + 1-Alkyl-sn-glycerol

103946. R102976
   Dihydrostreptomycin 6-phosphate + 2-Acyl-sn-glycerol 3-phosphate <=> Dihydrostreptomycin 3'alpha,6-bisphosphate + 2-Acylglycerol

103947. R102977
   Dihydrostreptomycin 6-phosphate + 2-Deoxystreptamine 4-phosphate <=> Dihydrostreptomycin 3'alpha,6-bisphosphate + 2-Deoxystreptamine

103948. R102978
   Dihydrostreptomycin 6-phosphate + 7-Methylguanosine 5'-phosphate <=> Dihydrostreptomycin 3'alpha,6-bisphosphate + N7-Methylguanosine

103949. R102979
   Dihydrostreptomycin 6-phosphate + 2-Deoxy-D-ribose 1,5-bisphosphate <=> 2-Deoxy-D-ribose 1-phosphate + Dihydrostreptomycin 3'alpha,6-bisphosphate

103950. R102980
   Dihydrostreptomycin 6-phosphate + S-Methyl-5-thio-D-ribose 1-phosphate <=> Dihydrostreptomycin 3'alpha,6-bisphosphate + 5-Methylthio-D-ribose

103951. R102981
   Dihydrostreptomycin 6-phosphate + Dihydrostreptomycin 3''-phosphate <=> Dihydrostreptomycin + Dihydrostreptomycin 3'alpha,6-bisphosphate

103952. R102982
   Dihydrostreptomycin 6-phosphate + S-Methyl-3-phospho-1-thio-D-glycerate <=> Dihydrostreptomycin 3'alpha,6-bisphosphate + S-Methyl-1-thio-D-glycerate

103953. R102985
   Dihydrostreptomycin 6-phosphate + Dihydroneopterin phosphate <=> Dihydrostreptomycin 3'alpha,6-bisphosphate + 2-Amino-4-hydroxy-6-(D-erythro-1,2,3-trihydroxypropyl)-7,8-dihydropteridine

103954. R102986
   Dihydrostreptomycin 6-phosphate + Coenzyme B <=> Dihydrostreptomycin 3'alpha,6-bisphosphate + 7-Mercaptoheptanoylthreonine

103955. R102988
   Dihydrostreptomycin 6-phosphate + 1-Phosphatidyl-D-myo-inositol 4,5-bisphosphate <=> Dihydrostreptomycin 3'alpha,6-bisphosphate + 1-Phosphatidyl-1D-myo-inositol 3-phosphate

103956. R102989
   Dihydrostreptomycin 6-phosphate + 2-(alpha-D-Galactosyl)-sn-glycerol 3-phosphate <=> Dihydrostreptomycin 3'alpha,6-bisphosphate + 2-(beta-D-Glucosyl)-sn-glycerol

103957. R102990
   Dihydrostreptomycin 6-phosphate + 3'-Deoxydihydrostreptomycin 6,3''-bis-phosphate <=> 3'-Deoxydihydrostreptomycin 6-phosphate + Dihydrostreptomycin 3'alpha,6-bisphosphate

103958. R99365
   Thiamin monophosphate + 3'-Deoxydihydrostreptomycin 6,3''-bis-phosphate <=> Thiamin diphosphate + 3'-Deoxydihydrostreptomycin 6-phosphate

103959. R99371
   Thiamin monophosphate + 3'-Deoxydihydrostreptomycin 3'alpha,6-bisphosphate <=> Thiamin diphosphate + 3'-Deoxydihydrostreptomycin 6-phosphate

103960. R99515
   alpha,alpha-Trehalose + 3'-Deoxydihydrostreptomycin 6,3''-bis-phosphate <=> alpha,alpha'-Trehalose 6-phosphate + 3'-Deoxydihydrostreptomycin 6-phosphate

103961. R99640
   D-Fructose 1-phosphate + 3'-Deoxydihydrostreptomycin 6,3''-bis-phosphate <=> D-Fructose 1,6-bisphosphate + 3'-Deoxydihydrostreptomycin 6-phosphate

103962. R99824
   D-Ribose 5-diphosphate + 3'-Deoxydihydrostreptomycin 6,3''-bis-phosphate <=> 3'-Deoxydihydrostreptomycin 6-phosphate + Ribose triphosphate

103963. R99830
   D-Ribose 5-diphosphate + 3'-Deoxydihydrostreptomycin 3'alpha,6-bisphosphate <=> 3'-Deoxydihydrostreptomycin 6-phosphate + Ribose triphosphate

103964. R100249
   D-Arabinose 5-phosphate + 3'-Deoxydihydrostreptomycin 6-phosphate <=> 3'-Deoxydihydrostreptomycin 3'alpha,6-bisphosphate + L-Arabinose

103965. R100423
   Streptidine 6-phosphate + 3'-Deoxydihydrostreptomycin 6-phosphate <=> Streptidine + 3'-Deoxydihydrostreptomycin 3'alpha,6-bisphosphate

103966. R100677
   (2E,6E)-Farnesol + 3'-Deoxydihydrostreptomycin 3'alpha,6-bisphosphate <=> 3'-Deoxydihydrostreptomycin 6-phosphate + trans,trans-Farnesyl phosphate

103967. R100758
   Streptomycin 6-phosphate + 3'-Deoxydihydrostreptomycin 6-phosphate <=> Streptomycin + 3'-Deoxydihydrostreptomycin 3'alpha,6-bisphosphate

103968. R101352
   Orthophosphoric monoester + 3'-Deoxydihydrostreptomycin 3'alpha,6-bisphosphate <=> 3'-Deoxydihydrostreptomycin 6-phosphate + Monoterpenyl diphosphate

103969. R101266
   Orthophosphoric monoester + 3'-Deoxydihydrostreptomycin 6-phosphate <=> Monoterpenyl diphosphate + 3'-Deoxydihydrostreptomycin

103970. R101245
   Orthophosphoric monoester + Sucrose 6'-phosphate <=> Sucrose + Monoterpenyl diphosphate

103971. R101246
   Orthophosphoric monoester + 1-Guanidino-1-deoxy-scyllo-inositol 4-phosphate <=> Monoterpenyl diphosphate + 1-Guanidino-1-deoxy-scyllo-inositol

103972. R101248
   Orthophosphoric monoester + Dihydrostreptomycin 6-phosphate <=> Dihydrostreptomycin + Monoterpenyl diphosphate

103973. R101249
   Orthophosphoric monoester + alpha-D-Glucose 1,6-bisphosphate <=> D-Glucose 6-phosphate + Monoterpenyl diphosphate

103974. R101252
   Orthophosphoric monoester + 2,3-Bisphospho-D-glycerate <=> 2-Phospho-D-glycerate + Monoterpenyl diphosphate

103975. R101264
   Orthophosphoric monoester + [Acetyl-CoA carboxylase] phosphate <=> Tropomyosin + Monoterpenyl diphosphate

103976. R101268
   Orthophosphoric monoester + (Glycerophosphate)n <=> Glycerophosphoglycerol + Monoterpenyl diphosphate

103977. R100275
   D-Arabinose 5-phosphate + Glycerophosphoglycerol <=> (Glycerophosphate)n + L-Arabinose

103978. R96850
   Sphinganine + alpha-D-Glucosylpoly(glycerol phosphate) <=> (Glycerophosphate)n + D-Glucosyldihydrosphingosine

103979. R97218
   Tropomyosin + alpha-D-Glucosylpoly(glycerol phosphate) <=> (Glycerophosphate)n + O-D-Mannosylprotein

103980. R97465
   Prunasin + alpha-D-Glucosylpoly(glycerol phosphate) <=> (Glycerophosphate)n + Amygdalin

103981. R100455
   Streptidine 6-phosphate + Glycerophosphoglycerol <=> Streptidine + (Glycerophosphate)n

103982. R100790
   Streptomycin 6-phosphate + Glycerophosphoglycerol <=> Streptomycin + (Glycerophosphate)n

103983. R101935
   Nicotinate D-ribonucleotide + Glycerophosphoglycerol <=> (Glycerophosphate)n + Nicotinate D-ribonucleoside

103984. R102037
   3-Deoxy-D-manno-octulosonate + (Glycerophosphate)n <=> Glycerophosphoglycerol + 3-Deoxy-D-manno-octulosonate 8-phosphate

103985. R102379
   Phytic acid + (Glycerophosphate)n <=> Glycerophosphoglycerol + 1-Diphosinositol pentakisphosphate

103986. R102561
   6-Phospho-2-dehydro-D-gluconate + Glycerophosphoglycerol <=> (Glycerophosphate)n + 2-Dehydro-D-galactonate

103987. R102810
   Dihydrostreptomycin 6-phosphate + Glycerophosphoglycerol <=> Dihydrostreptomycin + (Glycerophosphate)n

103988. R103117
   Guanosine 3',5'-bis(diphosphate) + (Glycerophosphate)n <=> Glycerophosphoglycerol + Guanosine 3'-diphosphate 5'-triphosphate

103989. R103325
   alpha-D-Glucose 1,6-bisphosphate + Glycerophosphoglycerol <=> D-Glucose 6-phosphate + (Glycerophosphate)n

103990. R103690
   1D-myo-Inositol 1,3,4-trisphosphate + Glycerophosphoglycerol <=> (Glycerophosphate)n + D-myo-Inositol 1,3-bisphosphate

103991. R103691
   1D-myo-Inositol 1,3,4-trisphosphate + Glycerophosphoglycerol <=> (Glycerophosphate)n + D-myo-Inositol 3,4-bisphosphate

103992. R103974
   2-Acetyl-1-alkyl-sn-glycero-3-phosphate + Glycerophosphoglycerol <=> (Glycerophosphate)n + 1-Alkyl-2-acetyl-sn-glycerol

103993. R104090
   3'-Deoxydihydrostreptomycin 6-phosphate + Glycerophosphoglycerol <=> (Glycerophosphate)n + 3'-Deoxydihydrostreptomycin

103994. R104186
   3'-Deoxydihydrostreptomycin 6-phosphate + (Glycerophosphate)n <=> Glycerophosphoglycerol + 3'-Deoxydihydrostreptomycin 3'alpha,6-bisphosphate

103995. R104348
   1D-myo-Inositol 1,3,4,5-tetrakisphosphate + Glycerophosphoglycerol <=> 1D-myo-Inositol 1,3,4-trisphosphate + (Glycerophosphate)n

103996. R103570
   1D-myo-Inositol 1,3,4-trisphosphate + XDP <=> XTP + D-myo-Inositol 1,3-bisphosphate

103997. R103576
   1D-myo-Inositol 1,3,4-trisphosphate + dUDP <=> dUTP + D-myo-Inositol 1,3-bisphosphate

103998. R103582
   1D-myo-Inositol 1,3,4-trisphosphate + Galactose <=> Aldohexose 6-phosphate + D-myo-Inositol 1,3-bisphosphate

103999. R101906
   Nicotinate D-ribonucleotide + Galactose <=> Aldohexose 6-phosphate + Nicotinate D-ribonucleoside

104000. R102061
   3-Deoxy-D-manno-octulosonate + Aldohexose 6-phosphate <=> Galactose + 3-Deoxy-D-manno-octulosonate 8-phosphate

104001. R102410
   Phytic acid + Aldohexose 6-phosphate <=> Galactose + 1-Diphosinositol pentakisphosphate

104002. R102533
   6-Phospho-2-dehydro-D-gluconate + Galactose <=> Aldohexose 6-phosphate + 2-Dehydro-D-galactonate

104003. R102774
   Dihydrostreptomycin 6-phosphate + Galactose <=> Dihydrostreptomycin + Aldohexose 6-phosphate

104004. R103148
   Guanosine 3',5'-bis(diphosphate) + Aldohexose 6-phosphate <=> Galactose + Guanosine 3'-diphosphate 5'-triphosphate

104005. R103279
   alpha-D-Glucose 1,6-bisphosphate + Galactose <=> D-Glucose 6-phosphate + Aldohexose 6-phosphate

104006. R103583
   1D-myo-Inositol 1,3,4-trisphosphate + Galactose <=> Aldohexose 6-phosphate + D-myo-Inositol 3,4-bisphosphate

104007. R103947
   2-Acetyl-1-alkyl-sn-glycero-3-phosphate + Galactose <=> Aldohexose 6-phosphate + 1-Alkyl-2-acetyl-sn-glycerol

104008. R104054
   3'-Deoxydihydrostreptomycin 6-phosphate + Galactose <=> Aldohexose 6-phosphate + 3'-Deoxydihydrostreptomycin

104009. R104207
   3'-Deoxydihydrostreptomycin 6-phosphate + Aldohexose 6-phosphate <=> Galactose + 3'-Deoxydihydrostreptomycin 3'alpha,6-bisphosphate

104010. R104313
   1D-myo-Inositol 1,3,4,5-tetrakisphosphate + Galactose <=> 1D-myo-Inositol 1,3,4-trisphosphate + Aldohexose 6-phosphate

104011. R103571
   1D-myo-Inositol 1,3,4-trisphosphate + XDP <=> XTP + D-myo-Inositol 3,4-bisphosphate

104012. R103577
   1D-myo-Inositol 1,3,4-trisphosphate + dUDP <=> dUTP + D-myo-Inositol 3,4-bisphosphate

104013. R103586
   1D-myo-Inositol 1,3,4-trisphosphate + 4-Amino-5-hydroxymethyl-2-methylpyrimidine <=> D-myo-Inositol 3,4-bisphosphate + 4-Amino-2-methyl-5-phosphomethylpyrimidine

104014. R103589
   1D-myo-Inositol 1,3,4-trisphosphate + Threonate <=> 4-Phospho-D-erythronate + D-myo-Inositol 3,4-bisphosphate

104015. R102415
   Phytic acid + 4-Phospho-D-erythronate <=> Threonate + 1-Diphosinositol pentakisphosphate

104016. R102412
   Phytic acid + 3-Phospho-D-erythronate <=> Threonate + 1-Diphosinositol pentakisphosphate

104017. R102535
   6-Phospho-2-dehydro-D-gluconate + Threonate <=> 2-Dehydro-D-galactonate + 4-Phospho-D-erythronate

104018. R102534
   6-Phospho-2-dehydro-D-gluconate + 4-Amino-5-hydroxymethyl-2-methylpyrimidine <=> 2-Dehydro-D-galactonate + 4-Amino-2-methyl-5-phosphomethylpyrimidine

104019. R102536
   6-Phospho-2-dehydro-D-gluconate + D-Hamamelose <=> 2-Dehydro-D-galactonate + D-Hamamelose 2(1)-phosphate

104020. R102537
   6-Phospho-2-dehydro-D-gluconate + 3'-Deoxydihydrostreptomycin 6-phosphate <=> 2-Dehydro-D-galactonate + 3'-Deoxydihydrostreptomycin 3'alpha,6-bisphosphate

104021. R102538
   6-Phospho-2-dehydro-D-gluconate + Ribostamycin <=> 2-Dehydro-D-galactonate + 5''-Phosphoribostamycin

104022. R102341
   Phytic acid + 5''-Phosphoribostamycin <=> Ribostamycin + 1-Diphosinositol pentakisphosphate

104023. R102780
   Dihydrostreptomycin 6-phosphate + Ribostamycin <=> Dihydrostreptomycin + 5''-Phosphoribostamycin

104024. R103082
   Guanosine 3',5'-bis(diphosphate) + 5''-Phosphoribostamycin <=> Ribostamycin + Guanosine 3'-diphosphate 5'-triphosphate

104025. R103287
   alpha-D-Glucose 1,6-bisphosphate + Ribostamycin <=> D-Glucose 6-phosphate + 5''-Phosphoribostamycin

104026. R103600
   1D-myo-Inositol 1,3,4-trisphosphate + Ribostamycin <=> D-myo-Inositol 1,3-bisphosphate + 5''-Phosphoribostamycin

104027. R103601
   1D-myo-Inositol 1,3,4-trisphosphate + Ribostamycin <=> D-myo-Inositol 3,4-bisphosphate + 5''-Phosphoribostamycin

104028. R103952
   2-Acetyl-1-alkyl-sn-glycero-3-phosphate + Ribostamycin <=> 1-Alkyl-2-acetyl-sn-glycerol + 5''-Phosphoribostamycin

104029. R104060
   3'-Deoxydihydrostreptomycin 6-phosphate + Ribostamycin <=> 3'-Deoxydihydrostreptomycin + 5''-Phosphoribostamycin

104030. R104158
   3'-Deoxydihydrostreptomycin 6-phosphate + 5''-Phosphoribostamycin <=> Ribostamycin + 3'-Deoxydihydrostreptomycin 3'alpha,6-bisphosphate

104031. R104318
   1D-myo-Inositol 1,3,4,5-tetrakisphosphate + Ribostamycin <=> 1D-myo-Inositol 1,3,4-trisphosphate + 5''-Phosphoribostamycin

104032. R103585
   1D-myo-Inositol 1,3,4-trisphosphate + 4-Amino-5-hydroxymethyl-2-methylpyrimidine <=> D-myo-Inositol 1,3-bisphosphate + 4-Amino-2-methyl-5-phosphomethylpyrimidine

104033. R103588
   1D-myo-Inositol 1,3,4-trisphosphate + Threonate <=> 4-Phospho-D-erythronate + D-myo-Inositol 1,3-bisphosphate

104034. R102776
   Dihydrostreptomycin 6-phosphate + Threonate <=> Dihydrostreptomycin + 4-Phospho-D-erythronate

104035. R103153
   Guanosine 3',5'-bis(diphosphate) + 4-Phospho-D-erythronate <=> Threonate + Guanosine 3'-diphosphate 5'-triphosphate

104036. R103150
   Guanosine 3',5'-bis(diphosphate) + 3-Phospho-D-erythronate <=> Threonate + Guanosine 3'-diphosphate 5'-triphosphate

104037. R103282
   alpha-D-Glucose 1,6-bisphosphate + Threonate <=> D-Glucose 6-phosphate + 4-Phospho-D-erythronate

104038. R103949
   2-Acetyl-1-alkyl-sn-glycero-3-phosphate + Threonate <=> 4-Phospho-D-erythronate + 1-Alkyl-2-acetyl-sn-glycerol

104039. R104056
   3'-Deoxydihydrostreptomycin 6-phosphate + Threonate <=> 4-Phospho-D-erythronate + 3'-Deoxydihydrostreptomycin

104040. R104212
   3'-Deoxydihydrostreptomycin 6-phosphate + 4-Phospho-D-erythronate <=> Threonate + 3'-Deoxydihydrostreptomycin 3'alpha,6-bisphosphate

104041. R104209
   3'-Deoxydihydrostreptomycin 6-phosphate + 3-Phospho-D-erythronate <=> Threonate + 3'-Deoxydihydrostreptomycin 3'alpha,6-bisphosphate

104042. R104315
   1D-myo-Inositol 1,3,4,5-tetrakisphosphate + Threonate <=> 1D-myo-Inositol 1,3,4-trisphosphate + 4-Phospho-D-erythronate

104043. R103591
   1D-myo-Inositol 1,3,4-trisphosphate + 1-Acylglycerol <=> 1-Acyl-sn-glycerol 3-phosphate + D-myo-Inositol 1,3-bisphosphate

104044. R103594
   1D-myo-Inositol 1,3,4-trisphosphate + D-Hamamelose <=> D-Hamamelose 2(1)-phosphate + D-myo-Inositol 1,3-bisphosphate

104045. R95747
   N-Acyl-D-mannosamine 6-phosphate + D-Hamamelose <=> N-Acyl-D-mannosamine + D-Hamamelose 2(1)-phosphate

104046. R95842
   alpha,alpha'-Trehalose 6-phosphate + D-Hamamelose <=> alpha,alpha-Trehalose + D-Hamamelose 2(1)-phosphate

104047. R98524
   O-Phospho-L-serine + D-Hamamelose <=> L-Serine + D-Hamamelose 2(1)-phosphate

104048. R99172
   D-Ribitol 5-phosphate + D-Hamamelose <=> Xylitol + D-Hamamelose 2(1)-phosphate

104049. R99887
   L-Fuculose 1-phosphate + D-Hamamelose <=> L-Rhamnulose + D-Hamamelose 2(1)-phosphate

104050. R99942
   L-Histidinol phosphate + D-Hamamelose <=> L-Histidinol + D-Hamamelose 2(1)-phosphate

104051. R99997
   O-Phospho-L-homoserine + D-Hamamelose <=> L-Homoserine + D-Hamamelose 2(1)-phosphate

104052. R99990
   O-Phospho-L-homoserine + Guanosine 3',5'-bis(diphosphate) <=> L-Homoserine + Guanosine 3'-diphosphate 5'-triphosphate

104053. R99991
   O-Phospho-L-homoserine + XDP <=> L-Homoserine + XTP

104054. R99993
   O-Phospho-L-homoserine + dUDP <=> L-Homoserine + dUTP

104055. R99995
   O-Phospho-L-homoserine + 4-Amino-5-hydroxymethyl-2-methylpyrimidine <=> L-Homoserine + 4-Amino-2-methyl-5-phosphomethylpyrimidine

104056. R99996
   O-Phospho-L-homoserine + Phytic acid <=> L-Homoserine + 1-Diphosinositol pentakisphosphate

104057. R99999
   O-Phospho-L-homoserine + Geraniol <=> L-Homoserine + Polyprenyl phosphate

104058. R100001
   O-Phospho-L-homoserine + Phytol <=> L-Homoserine + Phytyl phosphate

104059. R99891
   L-Fuculose 1-phosphate + Phytol <=> L-Rhamnulose + Phytyl phosphate

104060. R99946
   L-Histidinol phosphate + Phytol <=> L-Histidinol + Phytyl phosphate

104061. R100255
   D-Arabinose 5-phosphate + Phytol <=> L-Arabinose + Phytyl phosphate

104062. R100354
   Sphinganine 1-phosphate + Phytol <=> Sphinganine + Phytyl phosphate

104063. R100430
   Streptidine 6-phosphate + Phytol <=> Streptidine + Phytyl phosphate

104064. R100765
   Streptomycin 6-phosphate + Phytol <=> Streptomycin + Phytyl phosphate

104065. R100882
   D-Ribose 1,5-bisphosphate + Phytyl phosphate <=> alpha-D-Ribose 1-phosphate + Phytyl diphosphate

104066. R101426
   2,3-Bisphospho-D-glycerate + Phytyl phosphate <=> 2-Phospho-D-glycerate + Phytyl diphosphate

104067. R101834
   D-Ribulose 1,5-bisphosphate + Phytyl phosphate <=> D-Ribulose 5-phosphate + Phytyl diphosphate

104068. R101827
   D-Ribulose 1,5-bisphosphate + di-trans,poly-cis-Undecaprenol <=> D-Ribulose 5-phosphate + all-trans-Undecaprenyl phosphate

104069. R101831
   D-Ribulose 1,5-bisphosphate + trans,trans-Farnesyl phosphate <=> D-Ribulose 5-phosphate + trans,trans-Farnesyl diphosphate

104070. R101836
   D-Ribulose 1,5-bisphosphate + Guanosine 3',5'-bis(diphosphate) <=> D-Ribulose 5-phosphate + Guanosine 3'-diphosphate 5'-triphosphate

104071. R101837
   D-Ribulose 1,5-bisphosphate + XDP <=> D-Ribulose 5-phosphate + XTP

104072. R101839
   D-Ribulose 1,5-bisphosphate + dUDP <=> D-Ribulose 5-phosphate + dUTP

104073. R101841
   D-Ribulose 1,5-bisphosphate + 4-Amino-5-hydroxymethyl-2-methylpyrimidine <=> D-Ribulose 5-phosphate + 4-Amino-2-methyl-5-phosphomethylpyrimidine

104074. R101842
   D-Ribulose 1,5-bisphosphate + Phytic acid <=> D-Ribulose 5-phosphate + 1-Diphosinositol pentakisphosphate

104075. R101843
   D-Ribulose 1,5-bisphosphate + D-Hamamelose <=> D-Ribulose 5-phosphate + D-Hamamelose 2(1)-phosphate

104076. R101844
   D-Ribulose 1,5-bisphosphate + Geraniol <=> D-Ribulose 5-phosphate + Polyprenyl phosphate

104077. R101845
   D-Ribulose 1,5-bisphosphate + Viomycin <=> D-Ribulose 5-phosphate + O-Phosphoviomycin

104078. R101846
   D-Ribulose 1,5-bisphosphate + Phytol <=> D-Ribulose 5-phosphate + Phytyl phosphate

104079. R100921
   D-Ribose 1,5-bisphosphate + Phytol <=> alpha-D-Ribose 1-phosphate + Phytyl phosphate

104080. R101461
   2,3-Bisphospho-D-glycerate + Phytol <=> 2-Phospho-D-glycerate + Phytyl phosphate

104081. R101896
   Nicotinate D-ribonucleotide + Phytyl phosphate <=> Phytyl diphosphate + Nicotinate D-ribonucleoside

104082. R102161
   N-Acylneuraminate 9-phosphate + Phytyl phosphate <=> N-Acylneuraminate + Phytyl diphosphate

104083. R102764
   Dihydrostreptomycin 6-phosphate + Phytyl phosphate <=> Dihydrostreptomycin + Phytyl diphosphate

104084. R103052
   Guanosine 3',5'-bis(diphosphate) + Phytol <=> GDP + Phytyl diphosphate

104085. R103266
   alpha-D-Glucose 1,6-bisphosphate + Phytyl phosphate <=> D-Glucose 6-phosphate + Phytyl diphosphate

104086. R103452
   D-Glucono-1,5-lactone 6-phosphate + Phytyl phosphate <=> D-Glucono-1,5-lactone + Phytyl diphosphate

104087. R99549
   Cellobiono-1,5-lactone + Linamarin <=> D-Glucono-1,5-lactone + Linustatin

104088. R99551
   Cellobiono-1,5-lactone + 2-Acylglycerol <=> D-Glucono-1,5-lactone + 2-Acyl-3-O-(beta-D-galactosyl)-sn-glycerol

104089. R99552
   Cellobiono-1,5-lactone + 1-Alkyl-2-acylglycerol <=> D-Glucono-1,5-lactone + Galactosyl-1-alkyl-2-acylglycerol

104090. R96719
   Sphinganine + Galactosyl-1-alkyl-2-acylglycerol <=> 1-Alkyl-2-acylglycerol + D-Glucosyldihydrosphingosine

104091. R95217
   2-Deoxy-D-ribose 1-phosphate + 2-Acyl-1-alkyl-sn-glycero-3-phosphate <=> 1-Alkyl-2-acylglycerol + D-Ribose 1-diphosphate

104092. R95218
   2-Deoxy-D-ribose 1-phosphate + 2-Acyl-1-alkyl-sn-glycero-3-phosphate <=> 1-Alkyl-2-acylglycerol + 2-Deoxy-D-ribose 1,5-bisphosphate

104093. R95886
   alpha,alpha'-Trehalose 6-phosphate + 1-Alkyl-2-acylglycerol <=> alpha,alpha-Trehalose + 2-Acyl-1-alkyl-sn-glycero-3-phosphate

104094. R96263
   dCDP + 2-Acyl-1-alkyl-sn-glycero-3-phosphate <=> dCTP + 1-Alkyl-2-acylglycerol

104095. R96884
   Sphinganine + 2-Acyl-1-alkyl-sn-glycero-3-phosphate <=> Sphinganine 1-phosphate + 1-Alkyl-2-acylglycerol

104096. R97067
   Tropomyosin + Galactosyl-1-alkyl-2-acylglycerol <=> O-D-Mannosylprotein + 1-Alkyl-2-acylglycerol

104097. R97015
   Tropomyosin + 13-Sophorosyloxydocosanoic acid <=> O-D-Mannosylprotein + 13-beta-D-Glucosyloxydocosanoate

104098. R97021
   Tropomyosin + Soyasaponin III <=> O-D-Mannosylprotein + Soyasapogenol B 3-O-D-glucuronide

104099. R90788
   Raffinose + Soyasaponin III <=> Lychnose + Soyasapogenol B 3-O-D-glucuronide

104100. R96688
   Sphinganine + Soyasaponin III <=> D-Glucosyldihydrosphingosine + Soyasapogenol B 3-O-D-glucuronide

104101. R97398
   Prunasin + Soyasaponin III <=> Amygdalin + Soyasapogenol B 3-O-D-glucuronide

104102. R106979
   Sorbose + Soyasaponin III <=> Melibiulose + Soyasapogenol B 3-O-D-glucuronide

104103. R106950
   Sorbose + Kanokoside D <=> Patrinoside + Melibiulose

104104. R106953
   Sorbose + Timosaponin A-III <=> Asparagoside A + Melibiulose

104105. R106954
   Sorbose + Akeboside Std <=> Hederagenin 3-O-arabinoside + Melibiulose

104106. R106959
   Sorbose + Genipin 1-beta-gentiobioside <=> Geniposide + Melibiulose

104107. R106961
   Sorbose + trans-Crocetin (beta-D-glucosyl) (beta-D-gentibiosyl) ester <=> Melibiulose + Bis(beta-D-glucosyl) crocetin

104108. R106965
   Sorbose + Magnoloside B <=> Magnoloside A + Melibiulose

104109. R107377
   Nigerose + Magnoloside A <=> D-Glucose + Magnoloside B

104110. R106968
   Sorbose + Magnoloside C <=> Magnoloside B + Melibiulose

104111. R107428
   Nigerose + Magnoloside B <=> Galactogen + Magnoloside A

104112. R107839
   Linamarin + Magnoloside B <=> Linustatin + Magnoloside A

104113. R107996
   Stachyose + Magnoloside B <=> Verbascose + Magnoloside A

104114. R108379
   Galactogen + Magnoloside A <=> Isomaltose + Magnoloside B

104115. R107431
   Nigerose + Magnoloside C <=> Galactogen + Magnoloside B

104116. R107842
   Linamarin + Magnoloside C <=> Linustatin + Magnoloside B

104117. R107999
   Stachyose + Magnoloside C <=> Verbascose + Magnoloside B

104118. R108432
   Galactogen + Magnoloside B <=> (1->6)-beta-D-Galactosylgalactogen + Magnoloside A

104119. R108961
   Glucomannan + Magnoloside A <=> Polysaccharide + Magnoloside B

104120. R108435
   Galactogen + Magnoloside C <=> (1->6)-beta-D-Galactosylgalactogen + Magnoloside B

104121. R109289
   Maltohexaose + Magnoloside A <=> Cellopentaose + Magnoloside B

104122. R109322
   Cellotetraose + Magnoloside A <=> Polysaccharide + Magnoloside B

104123. R109793
   Raucaffricine + Magnoloside A <=> Vomilenine + Magnoloside B

104124. R110109
   Glucomannan longer by one mannose unit + Magnoloside A <=> Glucomannan + Magnoloside B

104125. R110172
   2-Acylglycerol + Magnoloside B <=> 2-Acyl-3-O-(beta-D-galactosyl)-sn-glycerol + Magnoloside A

104126. R108962
   Glucomannan + Magnoloside A <=> Cellobiose + Magnoloside C

104127. R109288
   Maltohexaose + Magnoloside A <=> Glucomannan + Magnoloside C

104128. R109321
   Cellotetraose + Magnoloside A <=> Cellobiose + Magnoloside C

104129. R110108
   Glucomannan longer by one mannose unit + Magnoloside A <=> Polysaccharide + Magnoloside C

104130. R110175
   2-Acylglycerol + Magnoloside C <=> 2-Acyl-3-O-(beta-D-galactosyl)-sn-glycerol + Magnoloside B

104131. R110549
   Methylazoxymethanol + Magnoloside B <=> Cycasin + Magnoloside A

104132. R106788
   Cycasin + Pelargonidin 3-O-beta-D-sambubioside <=> Macrozamin + Pelargonidin 3-O-glucoside

104133. R106789
   Cycasin + Delphinidin 3-O-beta-D-sambubioside <=> Macrozamin + Delphinidin 3-O-glucoside

104134. R106790
   Cycasin + Pelargonidin 5-O-beta-D-glucoside 3-O-beta-D-sambubioside <=> Macrozamin + Pelargonin

104135. R106791
   Cycasin + Cyanidin 5-O-beta-D-glucoside 3-O-beta-D-sambubioside <=> Macrozamin + Cyanin

104136. R106794
   Cycasin + Cyanidin 3-O-(beta-D-xylosyl-(1->2)-beta-D-galactoside) <=> Macrozamin + Chrysanthemin

104137. R106795
   Cycasin + Xylobiose <=> D-Xylose + Macrozamin

104138. R103166
   Guanosine 3',5'-bis(diphosphate) + alpha-D-Xylose 1-phosphate <=> D-Xylose + Guanosine 3'-diphosphate 5'-triphosphate

104139. R104224
   3'-Deoxydihydrostreptomycin 6-phosphate + alpha-D-Xylose 1-phosphate <=> D-Xylose + 3'-Deoxydihydrostreptomycin 3'alpha,6-bisphosphate

104140. R104633
   4-Amino-5-hydroxymethyl-2-methylpyrimidine + alpha-D-Xylose 1-phosphate <=> D-Xylose + 4-Amino-2-methyl-5-phosphomethylpyrimidine

104141. R105755
   XDP + alpha-D-Xylose 1-phosphate <=> D-Xylose + XTP

104142. R105928
   dIDP + alpha-D-Xylose 1-phosphate <=> D-Xylose + dITP

104143. R104731
   Dihydrostreptomycin 3'alpha,6-bisphosphate + dIDP <=> dITP + Dihydrostreptomycin 3'alpha-phosphate

104144. R105029
   1D-myo-Inositol 1,3,4,5,6-pentakisphosphate + dIDP <=> 1D-myo-Inositol 1,3,4,5-tetrakisphosphate + dITP

104145. R103107
   Guanosine 3',5'-bis(diphosphate) + 1D-myo-Inositol 1,3,4,5,6-pentakisphosphate <=> 1D-myo-Inositol 1,3,4,5-tetrakisphosphate + Guanosine 3'-diphosphate 5'-triphosphate

104146. R104180
   3'-Deoxydihydrostreptomycin 6-phosphate + 1D-myo-Inositol 1,3,4,5,6-pentakisphosphate <=> 1D-myo-Inositol 1,3,4,5-tetrakisphosphate + 3'-Deoxydihydrostreptomycin 3'alpha,6-bisphosphate

104147. R104185
   3'-Deoxydihydrostreptomycin 6-phosphate + 1D-myo-Inositol 1,3,4,5-tetrakisphosphate <=> 1D-myo-Inositol 1,3,4-trisphosphate + 3'-Deoxydihydrostreptomycin 3'alpha,6-bisphosphate

104148. R103592
   1D-myo-Inositol 1,3,4-trisphosphate + 1-Acylglycerol <=> 1-Acyl-sn-glycerol 3-phosphate + D-myo-Inositol 3,4-bisphosphate

104149. R103595
   1D-myo-Inositol 1,3,4-trisphosphate + D-Hamamelose <=> D-Hamamelose 2(1)-phosphate + D-myo-Inositol 3,4-bisphosphate

104150. R100248
   D-Arabinose 5-phosphate + D-Hamamelose <=> D-Hamamelose 2(1)-phosphate + L-Arabinose

104151. R100350
   Sphinganine 1-phosphate + D-Hamamelose <=> Sphinganine + D-Hamamelose 2(1)-phosphate

104152. R100422
   Streptidine 6-phosphate + D-Hamamelose <=> Streptidine + D-Hamamelose 2(1)-phosphate

104153. R100757
   Streptomycin 6-phosphate + D-Hamamelose <=> Streptomycin + D-Hamamelose 2(1)-phosphate

104154. R100909
   D-Ribose 1,5-bisphosphate + D-Hamamelose <=> alpha-D-Ribose 1-phosphate + D-Hamamelose 2(1)-phosphate

104155. R101451
   2,3-Bisphospho-D-glycerate + D-Hamamelose <=> 2-Phospho-D-glycerate + D-Hamamelose 2(1)-phosphate

104156. R101910
   Nicotinate D-ribonucleotide + D-Hamamelose <=> D-Hamamelose 2(1)-phosphate + Nicotinate D-ribonucleoside

104157. R102170
   N-Acylneuraminate 9-phosphate + D-Hamamelose <=> N-Acylneuraminate + D-Hamamelose 2(1)-phosphate

104158. R102778
   Dihydrostreptomycin 6-phosphate + D-Hamamelose <=> Dihydrostreptomycin + D-Hamamelose 2(1)-phosphate

104159. R103284
   alpha-D-Glucose 1,6-bisphosphate + D-Hamamelose <=> D-Glucose 6-phosphate + D-Hamamelose 2(1)-phosphate

104160. R103458
   D-Glucono-1,5-lactone 6-phosphate + D-Hamamelose <=> D-Glucono-1,5-lactone + D-Hamamelose 2(1)-phosphate

104161. R99553
   Cellobiono-1,5-lactone + 1,2-Diacyl-3-beta-D-galactosyl-sn-glycerol <=> D-Glucono-1,5-lactone + Digalactosyl-diacylglycerol

104162. R99554
   Cellobiono-1,5-lactone + 2-(2-Hydroxyacyl)sphingosine <=> D-Glucono-1,5-lactone + 1-(beta-D-Galactosyl)-2-(2-hydroxyacyl)sphingosine

104163. R99555
   Cellobiono-1,5-lactone + 6F-alpha-D-Galactosylsucrose <=> D-Glucono-1,5-lactone + Sesamose

104164. R99557
   Cellobiono-1,5-lactone + N-Acetyl-beta-D-glucosaminyl-1,2-alpha-D-mannosyl-1,3-(R1)-beta-D-mannosyl-R2 <=> D-Glucono-1,5-lactone + alpha-D-Mannosyl-1,6-(N-acetyl-beta-D-glucosaminyl-1,2-alpha-D-mannosyl-1,3)-beta-D-mannosyl-R

104165. R99558
   Cellobiono-1,5-lactone + Verbascose <=> D-Glucono-1,5-lactone + alpha-Galactosyl-(1-6)-alpha-galactosyl-(1-6)-alpha-galactosyl-(1-6)-alpha-galactosyl-(1-6)-alpha-glucosyl-(1-2)-beta-fructose

104166. R99559
   Cellobiono-1,5-lactone + 4-Hydroxyphenylethanol <=> D-Glucono-1,5-lactone + Salidroside

104167. R99560
   Cellobiono-1,5-lactone + Sarsasapogenin 3-O-4G-rhamnosylsophoroside <=> D-Glucono-1,5-lactone + Parillin

104168. R99561
   Cellobiono-1,5-lactone + Melezitose <=> D-Glucono-1,5-lactone + Isolychnose

104169. R99562
   Cellobiono-1,5-lactone + Lotaustralin <=> D-Glucono-1,5-lactone + Neolinustatin

104170. R99563
   Cellobiono-1,5-lactone + Geniposide <=> D-Glucono-1,5-lactone + Genipin 1-beta-gentiobioside

104171. R97378
   Prunasin + Genipin 1-beta-gentiobioside <=> Amygdalin + Geniposide

104172. R85172
   all-trans-Undecaprenyl phosphate + Amygdalin <=> Prunasin + beta-D-Glucosyl-1-phosphoundecaprenol

104173. R85167
   all-trans-Undecaprenyl phosphate + Parillin <=> beta-D-Glucosyl-1-phosphoundecaprenol + Sarsasapogenin 3-O-4G-rhamnosylsophoroside